AGORA2 Streptococcus mutans 11A1: Pentose and glucuronate interconversions
Organism: Streptococcus mutans 11A1
12 reactions and 15 genes.

- D-Arabinonate ⇌ 2-Dehydro-3-deoxy-D-xylonate + H2O in the cytosol. D-Arabinonate hydro-lyase, encoded by WP_002268138.1 or WP_002262804.1.
- L-arabinitol + NADP+ ⇌ L-arabinose + H+ + NADPH in the cytosol. L-arabinitol:NADP oxidoreductase (EC 1.1.1.21), encoded by SMU3_RS02040.
- L-arabinose ⇌ L-Ribulose in the cytosol. L-arabinose isomerase (EC 5.3.1.4), encoded by WP_002270695.1 or SMU3_RS04425.
- D-ribose ⇌ D-ribulose in the cytosol. D ribose aldose ketose isomerase, encoded by SMU3_RS06230.
- phosphate + GDP-L-galactose ⇌ D-galactopyranose 1-phosphate + GDP + H+ in the cytosol. GDP-L-galactose phosphorylase, encoded by WP_002274331.1.
- gamma-D-Galactonolactone + H2O ⇌ D-Galactonate + H+ in the cytosol. D-Galactono-1,4-lactone hydroxyacylhydrolase, encoded by WP_002274290.1.
- ATP + D-Galacturonate ⇌ ADP + D-Galacturonate 1-phosphate in the cytosol. ATP:D-galacturonate 1-phosphotransferase, encoded by WP_002264340.1.
- D-glucuronate ⇌ D-Fructuronate in the cytosol. glucuronate isomerase (D-glucuronate) (EC 5.3.1.12), encoded by hisA [WP_002271070.1].
- D-Galacturonate ⇌ D-Tagaturonate in the cytosol. glucuronate isomerase (D-galacturonate) (EC 5.3.1.12), encoded by hisA [WP_002271070.1].
- L-Ribulose 5-phosphate ⇌ L-Xylulose 5-phosphate in the cytosol. L-ribulose-5-phosphate 3-epimerase (EC 5.1.3.22, 5.-.-.-), encoded by 857155.3.213_38.peg.
- L-Ribulose 5-phosphate ⇌ D-xylulose 5-phosphate(2-) in the cytosol. L-ribulose-phosphate 4-epimerase (EC 5.1.3.4), encoded by SMU3_RS00620 or I6L88_RS07620 [WP_002267005.1].
- aldehydo-D-xylose ⇌ D-xylulose in the cytosol. xylose isomerase (EC 5.3.1.5), encoded by I6L88_RS07480 [WP_002266501.1] or SMU3_RS01885.